aerobic respiration I (cytochrome c) in an organism or community that the file does not name
Subsystem of BP (cumbof/muODE), a genome-scale metabolic model of an organism or community that the file does not name. It holds 7 reactions and 1 gene.

- Fumarate + Menaquinol 8 → Succinate + Menaquinone 8 in the cytosol. fumarate reductase (EC 1.3.5.1), encoded by ABXX02000007_1_41.
- Succinate + Ubiquinone-8 → Fumarate + Ubiquinol-8 in the cytosol. fumarate reductase complex (i.e. FRD, involved in anaerobic respiration, repressed in aerobic respiration) (EC 1.3.5.1), encoded by ABXX02000007_1_41.
- Fumarate + 2-Demethylmenaquinol 8 → Succinate + 2-Demethylmenaquinone 8 in the cytosol. fumarate reductase (EC 1.3.5.1), encoded by ABXX02000007_1_41.
- Succinate + Ubiquinone-6 → Fumarate + Ubiquinol-6 in the cytosol. Succinic dehydrogenase (EC 1.3.5.1), encoded by ABXX02000007_1_41.
- Fumarate + Menaquinol6 → Succinate + Menaquinone6 in the cytosol. fumarate reductase (EC 1.3.5.1), encoded by ABXX02000007_1_41.
- Fumarate [cytosol] + mql7 [extracellular space] ⇌ Succinate [cytosol] + Menaquinone 7 [extracellular space]. succinate dehydrogenase (menaquinol 7:0 proton) (EC 1.3.5.1), encoded by ABXX02000007_1_41.
- Fumarate [cytosol] + methymenaquinol 7 [extracellular space] → Succinate [cytosol] + methylmenaquinone 7 [extracellular space]. succinate dehydrogenase (methylmenaquinol 7: 0proton) (EC 1.3.5.1), encoded by ABXX02000007_1_41.